Entner-Doudoroff pathway I in Intestinibacter bartlettii DSM 16795
Subsystem of Generated by homology with MetaCyc database (JunGeng/Microbiota-D3), a genome-scale metabolic model of Intestinibacter bartlettii DSM 16795. It holds 4 reactions and 4 genes.

- D-glyceraldehyde 3-phosphate + NAD+ + phosphate ⇌ 3-phospho-D-glyceroyl-phosphate + NADH + H+ in the system. glyceraldehyde-3-phosphate dehydrogenase;NAD-dependent glyceraldehyde-3-phosphate dehydrogenase;NAD+-dependent glyceraldehyde-3-phosphate dehydrogenase;glyceraldehyde 3-phosphate dehydrogenase (EC 1.2.1.12), encoded by gap or gap.
- ATP + 3-phospho-D-glycerate ⇌ ADP + 3-phospho-D-glyceroyl-phosphate in the system. phosphoglycerate kinase;3-phosphoglycerate kinase (EC 2.7.2.3), encoded by NQ514_RS03685.
- 2-phospho-D-glycerate ⇌ phosphoenolpyruvate + H2O in the system. enolase;phosphoglycerate enolase;phosphopyruvate hydratase (EC 4.2.1.11), encoded by eno.
- ADP + phosphoenolpyruvate + H+ → ATP + pyruvate in the system. pyruvate kinase (EC 2.7.1.40), encoded by pyk.

Genes: gap, eno, NQ514_RS03685, pyk